One subsystem of Model Exported from COBRA Toolbox (hongzhonglu/yeast_GEM_multi_omics_analysis), a genome-scale metabolic model of Saccharomyces cerevisiae S288C: 26 reactions and 21 genes.

1. aspartate kinase
   ATP + L-aspartate → 4-phospho-L-aspartate + ADP  (cytoplasm)
   Genes: HOM3

2. aspartate-semialdehyde dehydrogenase
   4-phospho-L-aspartate + H+ + NADPH → L-aspartate 4-semialdehyde + NADP(+) + phosphate  (cytoplasm)
   Genes: HOM2

3. homoserine dehydrogenase (NADH)
   H+ + L-aspartate 4-semialdehyde + NADH → L-homoserine + NAD  (cytoplasm)
   Genes: HOM6

4. homoserine kinase
   ATP + L-homoserine → ADP + H+ + O-phospho-L-homoserine  (cytoplasm)
   Genes: THR1

5. threonine synthase
   H2O + O-phospho-L-homoserine → L-threonine + phosphate  (cytoplasm)
   Genes: THR4

6. L-threonine deaminase
   L-threonine → 2-oxobutanoate + ammonium  (cytoplasm)
   Genes: CHA1

7. threonine aldolase
   L-threonine → acetaldehyde + L-glycine  (cytoplasm)
   Genes: GLY1

8. glycine hydroxymethyltransferase
   L-serine + THF ⇌ 5,10-methylenetetrahydrofolate + H2O + L-glycine  (cytoplasm)
   Genes: SHM2
   Note: alternative MetaNetX ID MNXR124474 (PR #220)

9. homoserine dehydrogenase (NADP)
   H+ + L-aspartate 4-semialdehyde + NADPH → L-homoserine + NADP(+)  (cytoplasm)
   Genes: HOM6

10. L-allo-threonine dehydrogenase
   L-allothreonine + NADP(+) ⇌ H+ + L-2-amino-3-oxobutanoate + NADPH  (cytoplasm)
   Genes: ORA1

11. glycine C-acetyltransferase
   coenzyme A + L-2-amino-3-oxobutanoate → acetyl-CoA + L-glycine  (cytoplasm)

12. L-2-amino-3-oxobutanoate decarboxylation (spontaneous)
   H+ + L-2-amino-3-oxobutanoate → aminoacetone + carbon dioxide  (cytoplasm)

13. Aminoacetone:oxygen oxidoreductase(deaminating)(flavin-containing)
   aminoacetone + H2O + oxygen → ammonium + hydrogen peroxide + methylglyoxal  (cytoplasm)

14. L-serine dehydrogenase
   L-serine + NADP(+) → H+ + L-alpha-formylglycine + NADPH  (cytoplasm)
   Genes: ORA1

15. glycine hydroxymethyltransferase
   L-serine + THF ⇌ 5,10-methylenetetrahydrofolate + H2O + L-glycine  (cytoplasm)
   Genes: SHM1
   Note: alternative MetaNetX ID MNXR124474 (PR #220)

16. glycine cleavage system
   L-glycine + NAD + THF → 5,10-methylenetetrahydrofolate + ammonium + carbon dioxide + NADH  (cytoplasm)
   Genes: GCV3 and GCV1 and LPD1 and GCV2

17. glycine-cleavage complex (lipoamide)
   dihydrolipoamide + NAD → H+ + lipoamide + NADH  (cytoplasm)
   Genes: (GCV3 and GCV1 and LPD1 and GCV2) or (KGD2 and LPD1 and KGD1)

18. L-allo-threonine aldolase
   L-allothreonine → acetaldehyde + L-glycine  (cytoplasm)
   Genes: GLY1

19. phosphoglycerate dehydrogenase
   3-phosphonato-D-glycerate(3-) + NAD → 3-phospho-hydroxypyruvate + H+ + NADH  (cytoplasm)
   Genes: SER3 or SER33

20. phosphoserine transaminase
   3-phospho-hydroxypyruvate + L-glutamate → 2-oxoglutarate + 3-phospho-serine  (cytoplasm)
   Genes: SER1

21. phosphoglycerate dehydrogenase
   NAD + 2-hydroxyglutarate ⇌ 2-oxoglutarate + H+ + NADH  (cytoplasm)
   Genes: SER33 or SER3
   Note: metabolites observed in metabolomics data (PR #156)

22. phosphoserine phosphatase (L-serine)
   3-phospho-serine + H2O → L-serine + phosphate  (cytoplasm)
   Genes: SER2

23. cystathionine beta-synthase
   L-homocysteine + L-serine → H2O + L-cystathionine  (cytoplasm)
   Genes: CYS4

24. L-serine deaminase
   L-serine → ammonium + pyruvate  (cytoplasm)
   Genes: CHA1

25. acid phosphatase / phosphotransferase
   H2O + O-phospho-L-threonine → L-threonine + phosphate  (cytoplasm)

26. D-O-Phosphoserine phosphohydrolase
   H2O + O-phosphonatooxy-D-serine(2-) ⇌ phosphate + D-Serine  (cytoplasm)

Genes: HOM3, HOM2, CYS4, GCV3, GCV1, LPD1, GCV2, SHM2, SHM1, KGD2, KGD1, HOM6, THR1, GLY1, ORA1, CHA1, SER3, SER33, SER2, SER1, THR4

Subsystem: Glycine, serine and threonine metabolism